UMP biosynthesis II in an organism or community that the file does not name
Subsystem of filtered-Reactions.tbl (DriesClose/Validation-PaRMMoSaHN), a genome-scale metabolic model of an organism or community that the file does not name. It holds 8 reactions and 6 genes.

1. hydrogen-carbonate:L-glutamine amido-ligase (ADP-forming, carbamate-phosphorylating), EC 6.3.5.5, 2.7.2.9
   H2O + 2 ATP + L-Glutamine + H2CO3 → 2 H+ + 2 ADP + Phosphate + L-Glutamate + Carbamoylphosphate  (cytosol)
   Genes: (BPNJPA_10590 or BPNJPA_13435) and BPNJPA_10595

2. Carbamoyl-phosphate:L-aspartate carbamoyltransferase, EC 2.1.3.2
   Carbamoylphosphate + L-Aspartate ⇌ H+ + Phosphate + N-Carbamoyl-L-aspartate  (cytosol)
   Genes: BPNJPA_08480

3. (S)-Dihydroorotate amidohydrolase, EC 3.5.2.3
   H2O + S-Dihydroorotate ⇌ H+ + N-Carbamoyl-L-aspartate  (cytosol)
   Genes: BPNJPA_00520

4. rxn07456, EC 6.3.5.5, 2.7.2.9
   NH3 + 2 ATP + H2CO3 → 2 H+ + 2 ADP + Phosphate + Carbamoylphosphate  (cytosol)
   Genes: (BPNJPA_10590 or BPNJPA_13435) and BPNJPA_10595

5. (S)-dihydroorotate:quinone oxidoreductase, EC 1.3.98.1, 1.3.3.1
   S-Dihydroorotate + Ubiquinone-8 → Orotate + Ubiquinol-8  (cytosol)

6. dihydroorotic acid (menaquinone-8), EC 1.3.98.1, 1.3.3.1
   S-Dihydroorotate + Menaquinone 8 → Orotate + Menaquinol 8  (cytosol)
   Genes: BPNJPA_00505

7. Fumarate dependent DHORD, EC 1.3.98.1, 1.3.3.1
   Fumarate + S-Dihydroorotate → Orotate + Succinate  (cytosol)
   Genes: BPNJPA_00505

8. Dihydroorotate dehydrogenase, EC 1.3.98.1, 1.3.3.1
   O2 + S-Dihydroorotate → H2O2 + Orotate  (cytosol)
   Genes: BPNJPA_00505

Genes: BPNJPA_10590, BPNJPA_13435, BPNJPA_10595, BPNJPA_08480, BPNJPA_00520, BPNJPA_00505